Murein Biosynthesis in an organism or community that the file does not name
Subsystem of SRR9205544.asm1 (Gibbons-Lab/2021_microbiome_course_data), a genome-scale metabolic model of an organism or community that the file does not name. It holds 12 reactions and 9 genes.
The model file names no subsystems; reactions are grouped by the subsystem or pathway that their identifiers have in BiGG, VMH, KEGG or MetaCyc, so a group may be only a fragment of its pathway.

- N-Acetyl-D-mannosamine + H2O + Phosphoenolpyruvate ⇌ N-Acetylneuraminate + Phosphate in the cytosol. N-Acetylneuraminate pyruvate-lyase (EC 2.5.1.56), no gene assigned.
- H2O + Two linked disacharide pentapeptide and tripeptide murein units (uncrosslinked, middle of chain) → D-Alanine + Two linked disacharide tetrapeptide and tripeptide murein units (uncrosslinked, middle of chain) in the periplasm. Murein D,D-carboxypeptidase (murein5p3p) (periplasm) (EC 3.4.16.4), encoded by k141_104_40 or k141_88_239.
- 2 Undecaprenyl-diphospho-N-acetylmuramoyl-(N-acetylglucosamine)-L-ala-D-glu-meso-2,6-diaminopimeloyl-D-ala-D-ala [cytosol] → 2 H+ [cytosol] + Two linked disacharide pentapeptide murein units (uncrosslinked, middle of chain) [periplasm] + 2 Undecaprenyl diphosphate [cytosol]. Murein polymerizing transglycosylase, encoded by k141_100_128 or k141_14_96 or k141_45_33 or k141_88_135 or (k141_100_128 and k141_88_135) or (k141_45_33 and k141_88_135).
- Two linked disacharide pentapeptide murein units (uncrosslinked, middle of chain) → D-Alanine + Two disacharide linked murein units, pentapeptide crosslinked tetrapeptide (A2pm->D-ala) (middle of chain) in the periplasm. Murein crosslinking transpeptidase 1A:(A2pm->D-ala) (periplasm), encoded by k141_14_96 or k141_39_15 or k141_45_33 or k141_88_139 or (k141_39_15 and k141_45_33).
- H2O + Two disacharide linked murein units, pentapeptide crosslinked tetrapeptide (A2pm->D-ala) (middle of chain) → D-Alanine + Two disacharide linked murein units, tetrapeptide corsslinked tetrapeptide (A2pm->D-ala) (middle of chain) in the periplasm. Murein D,D-carboxypeptidase (murein5px4p) (periplasm) (EC 3.4.16.4), encoded by k141_104_40 or k141_88_239.
- Two linked disacharide pentapeptide murein units (uncrosslinked, middle of chain) → D-Alanyl-D-alanine + Two disacharide linked murein units, pentapeptide corsslinked tripeptide (A2pm->A2pm) (middle of chain) in the periplasm. Murein crosslinking transpeptidase 1B:(A2pm->A2pm) (periplasm), encoded by k141_14_96 or k141_45_33.
- H2O + Two disacharide linked murein units, pentapeptide corsslinked tripeptide (A2pm->A2pm) (middle of chain) → D-Alanyl-D-alanine + Two disacharide linked murein units, tripeptide crosslinked tripeptide (A2pm->A2pm) (middle of chain) in the periplasm. Murein L,D-carboxypeptidase (murein5px3p) (periplasm) (EC 3.4.17.13), no gene assigned.
- H2O + Two linked disacharide pentapeptide murein units (uncrosslinked, middle of chain) → D-Alanine + Two linked disacharide pentapeptide and tetrapeptide murein units (uncrosslinked, middle of chain) in the periplasm. Murein D,D-carboxypeptidase (murein5p5p) (periplasm) (EC 3.4.16.4), encoded by k141_104_40 or k141_88_239.
- H2O + Two linked disacharide pentapeptide and tetrapeptide murein units (uncrosslinked, middle of chain) → D-Alanine + Two linked disacharide tetrapeptide murein units (uncrosslinked, middle of chain) in the periplasm. Murein D,D-carboxypeptidase (murein5p4p) (periplasm) (EC 3.4.16.4), encoded by k141_104_40 or k141_88_239.
- Two linked disacharide pentapeptide murein units (uncrosslinked, middle of chain) [periplasm] + Undecaprenyl-diphospho-N-acetylmuramoyl-(N-acetylglucosamine)-L-ala-D-glu-meso-2,6-diaminopimeloyl-D-ala-D-ala [cytosol] → H+ [cytosol] + Three linked disacharide pentapeptide murein units (uncrosslinked, middle of chain) [periplasm] + Undecaprenyl diphosphate [cytosol]. Murein polymerizing transglycosylase 2 (three linked units), encoded by k141_100_128 or k141_14_96 or k141_45_33 or k141_51_231 or k141_88_135 or (k141_100_128 and k141_88_135) or (k141_45_33 and k141_88_135).
- Three linked disacharide pentapeptide murein units (uncrosslinked, middle of chain) → 2 D-Alanine + Three disacharide linked murein units (pentapeptide crosslinked tetrapeptide (A2pm->D-ala) tetrapeptide corsslinked tetrapeptide (A2pm->D-ala)) (middle of chain) in the periplasm. Murein crosslinking transpeptidase 1A:(A2pm->D-ala) (periplasm), encoded by k141_14_96 or k141_39_15 or k141_45_33 or k141_88_139 or (k141_39_15 and k141_45_33).
- H2O + Three disacharide linked murein units (pentapeptide crosslinked tetrapeptide (A2pm->D-ala) tetrapeptide corsslinked tetrapeptide (A2pm->D-ala)) (middle of chain) → D-Alanine + Three disacharide linked murein units (tetrapeptide crosslinked tetrapeptide (A2pm->D-ala) & tetrapeptide corsslinked tetrapeptide (A2pm->D-ala)) (middle of chain) in the periplasm. Murein D,D-carboxypeptidase (murein5px4px4p) (periplasm) (EC 3.4.16.4), encoded by k141_104_40 or k141_88_239.

Genes: k141_14_96, k141_39_15, k141_45_33, k141_88_139, k141_104_40, k141_88_239, k141_100_128, k141_88_135, k141_51_231